One subsystem of ecoli_k12-draft (kshitijtandon/fisabio-gapseq-workshop), a genome-scale metabolic model of an organism or community that the file does not name: 9 reactions and 11 genes.

1. 2-Phosphoglycolate phosphohydrolase, EC 3.1.3.18
   H2O + 2-Phosphoglycolate => Phosphate + Glycolate  (cytosol)
   Genes: NP_417844.1
   KEGG R01334; MetaNetX MNXR102543

2. Glycolate:NAD+ oxidoreductase, EC 1.1.1.26
   NAD + Glycolate => H+ + Glyoxalate + NADH  (cytosol)
   Genes: NP_418009.2
   KEGG R00717; MetaNetX MNXR100331

3. Glycolate oxidase, EC 1.1.99.14
   Glycolate + Ubiquinone-8 => Glyoxalate + Ubiquinol-8  (cytosol)
   Genes: NP_417453.1 and YP_026190.1 and YP_026191.1

4. Glycolate:(FAD) 2-oxidoreductase, EC 1.1.99.14
   H+ + FAD + Glycolate => Glyoxalate + FADH2  (cytosol)
   Genes: NP_417453.1 and YP_026190.1 and YP_026191.1

5. D-Glycerate:NAD+ 2-oxidoreductase, EC 1.1.1.81
   NAD + Glycerate <=> H+ + NADH + Hydroxypyruvate  (cytosol)
   Genes: NP_415551.2 or NP_418009.2
   KEGG R01388; MetaNetX MNXR100325

6. ATP:(R)-glycerate 2-phosphotransferase, EC 2.7.1.165
   ATP + Glycerate => H+ + ADP + 2-Phospho-D-glycerate  (cytosol)
   Genes: NP_415047.1 or NP_417593.4
   KEGG R08572; MetaNetX MNXR100329

7. 2-Phospho-D-glycerate 2,3-phosphomutase, EC 5.4.2.12
   2-Phospho-D-glycerate <=> 3-Phosphoglycerate  (cytosol)
   Genes: NP_415276.1 or NP_418069.1
   KEGG R01518; MetaNetX MNXR102547

8. 5,10-Methylenetetrahydrofolate:glycine hydroxymethyltransferase, EC 2.1.2.1
   H2O + Glycine + 5-10-Methylenetetrahydrofolate <=> L-Serine + Tetrahydrofolate  (cytosol)
   Genes: NP_417046.1
   KEGG R00945; MetaNetX MNXR100142

9. 5,10-methylenetetrahydromethanopterin:glycine hydroxymethyltransferase, EC 2.1.2.1
   L-Serine + H4MPT => H2O + Glycine + 5,10-Methylenetetrahydromethanopterin  (cytosol)
   Genes: NP_417046.1

Subsystem: photorespiration II